SRR9206245.asm1 (Gibbons-Lab/2021_microbiome_course_data): Thiamine metabolism
Organism: an organism or community that the file does not name
3 reactions and 2 genes.
The model file names no subsystems; reactions are grouped by the subsystem or pathway that their identifiers have in BiGG, VMH, KEGG or MetaCyc, so a group may be only a fragment of its pathway.

- 5-amino-1-(5-phospho-D-ribosyl)imidazole + 2 H+ -> 4-Amino-5-hydroxymethyl-2-methylpyrimidine + Glycolaldehyde + Phosphate in the cytosol. 4 amino 5 hydroxymethyl 2 methylpyrimidine synthetase, encoded by k141_78_261. MetaNetX MNXR95632.
- L-Cysteine + 1-deoxy-D-xylulose + Oxidized ferredoxin + L-Tyrosine -> 4-Hydroxy-benzyl alcohol + 4-Methyl-5-(2-hydroxyethyl)-thiazole + CO2 + Reduced ferredoxin + H2O + 2 H+ + Ammonium + Pyruvate in the cytosol. Thiazole synthesis from xylulose, encoded by k141_78_262. MetaNetX MNXR104863.
- H2O + Thiamin -> 4-Amino-5-hydroxymethyl-2-methylpyrimidine + 4-Methyl-5-(2-hydroxyethyl)-thiazole + H+ in the cytosol. Thiaminase (EC 3.5.99.2), no gene assigned. MetaNetX MNXR138876.

Genes: k141_78_261, k141_78_262